Metabolic pathways - Candidatus Methylacidiphilum fumarolicum (part 4 of 5)
KEGG pathway mfh01100
Organism: Candidatus Methylacidiphilum fumarolicum (Prokaryotes > Bacteria > Verrucomicrobiota > Methylacidiphilum)
Genes are placed on KEGG's reference pathway by orthology. The organism may not use every step.

Pyrimidine deoxyribonucleotide biosynthesis, UDP => dTTP (module M00938, partly present)
(4) dUMP <=> dTMP. dUMP + 5,10-Methylenetetrahydrofolate <=> Dihydrofolate + dTMP (R02101, EC 2.1.1.45). Catalysed by thymidylate synthase: thyA (MFUM_0143).
(5) dTMP <=> dTDP. ATP + dTMP <=> ADP + dTDP (R02094, EC 2.7.4.9). Catalysed by dTMP kinase: tmk (MFUM_0858).
(6) dTDP <=> dTTP. Reaction R02093. No gene is listed for this step.

Thiamine salvage pathway, HMP/HET => TMP (module M00899, partly present)
(1) 5-(2-Hydroxyethyl)-4-methylthiazole <=> 4-Methyl-5-(2-phosphooxyethyl)thiazole. Reaction R04448. No gene is listed for this step.
(2) New starting compound: 4-Amino-5-hydroxymethyl-2-methylpyrimidine <=> 4-Amino-2-methyl-5-(phosphooxymethyl)pyrimidine. ATP + 4-Amino-5-hydroxymethyl-2-methylpyrimidine <=> ADP + 4-Amino-2-methyl-5-(phosphooxymethyl)pyrimidine (R03471, EC 2.7.1.49). Catalysed by hydroxymethylpyrimidine/phosphomethylpyrimidine kinase: MFUM_1936.
(3) 4-Amino-2-methyl-5-(phosphooxymethyl)pyrimidine <=> 4-Amino-5-hydroxymethyl-2-methylpyrimidine diphosphate. Reaction R04509 (MFUM_1936), as in step 7 of module M00127.
(4) 4-Amino-5-hydroxymethyl-2-methylpyrimidine diphosphate + 4-Methyl-5-(2-phosphooxyethyl)thiazole <=> Thiamin monophosphate. 4-Amino-5-hydroxymethyl-2-methylpyrimidine diphosphate + 4-Methyl-5-(2-phosphooxyethyl)thiazole <=> Diphosphate + Thiamin monophosphate (R03223, EC 2.5.1.3). Catalysed by thiamine-phosphate pyrophosphorylase: thiE.

Methionine degradation (module M00035, partly present)
(1) L-Methionine <=> S-Adenosyl-L-methionine. Orthophosphate + Diphosphate + S-Adenosyl-L-methionine <=> ATP + L-Methionine + H2O (R00177, EC 2.5.1.6). Catalysed by S-adenosylmethionine synthetase: metK (MFUM_0940).
(2) S-Adenosyl-L-methionine <=> S-Adenosyl-L-homocysteine. Reaction R04858. No gene is listed for this step.
(3) S-Adenosyl-L-homocysteine <=> L-Homocysteine. S-Adenosyl-L-homocysteine + H2O <=> Adenosine + L-Homocysteine (R00192, EC 3.13.2.1). Catalysed by adenosylhomocysteinase: ahcY (MFUM_0941).
(4) L-Serine + L-Homocysteine <=> L-Cystathionine. Reaction R01290. No gene is listed for this step.

Tyrosine biosynthesis, chorismate => arogenate => tyrosine (module M00040, partly present)
(1) Chorismate <=> Prephenate (R01715, EC 5.4.99.5). Catalysed by chorismate mutase / prephenate dehydratase: MFUM_1159.
(2) Prephenate <=> L-Arogenate. Reaction R01731. No gene is listed for this step.
(3) L-Arogenate <=> L-Tyrosine. L-Arogenate + NAD+ <=> L-Tyrosine + CO2 + NADH + H+ (R00732, EC 1.3.1.43). Catalysed by cyclohexadieny/prephenate dehydrogenase: MFUM_2244.

Galactose degradation, Leloir pathway, galactose => alpha-D-glucose-1P (module M00632, partly present)
(1) D-Galactose <=> alpha-D-Galactose. Reaction R10619. No gene is listed for this step.
(2) alpha-D-Galactose <=> alpha-D-Galactose 1-phosphate. Reaction R01092. No gene is listed for this step.
(3) alpha-D-Galactose 1-phosphate + UDP-glucose <=> UDP-alpha-D-galactose + D-Glucose 1-phosphate. UDP-glucose + alpha-D-Galactose 1-phosphate <=> D-Glucose 1-phosphate + UDP-alpha-D-galactose (R00955, EC 2.7.7.12). Catalysed by UDPglucose--hexose-1-phosphate uridylyltransferase: galT (MFUM_0401).
(4) UDP-alpha-D-galactose <=> UDP-glucose. UDP-glucose <=> UDP-alpha-D-galactose (R00291, EC 5.1.3.2). Catalysed by UDP-glucose 4-epimerase: galE (MFUM_0709).

Glycogen degradation, glycogen => glucose-6P (module M00855, partly present)
(1) Starch <=> D-Glucose 1-phosphate. Starch + Orthophosphate <=> Amylose + D-Glucose 1-phosphate (R02111, EC 2.4.1.1). Catalysed by glycogen phosphorylase: glgP (MFUM_0924), MFUM_1014, MFUM_2194; 4-alpha-glucanotransferase: MFUM_1138; 4-alpha-glucanotransferase: MFUM_0399, MFUM_1576.
(2) D-Glucose 1-phosphate <=> D-Glucose 6-phosphate (R08639, EC 5.4.2.2). Catalysed by phosphoglucomutase: manB (MFUM_0232).

Guanine ribonucleotide degradation, GMP => Urate (module M00959, partly present)
(1) GMP <=> Guanosine. Reaction R01227. No gene is listed for this step.
(2) Guanosine <=> Guanine. Guanosine + Orthophosphate <=> Guanine + alpha-D-Ribose 1-phosphate (R02147, EC 2.4.2.1). Catalysed by purine-nucleoside/S-methyl-5'-thioadenosine phosphorylase / adenosine deaminase: MFUM_0374.
(3) Guanine <=> Xanthine. Guanine + H2O <=> Xanthine + Ammonia (R01676, EC 3.5.4.3). Catalysed by guanine deaminase: guaD (MFUM_0033).
(4) Xanthine <=> Urate. Reaction R02103 or R02107. No gene is listed for this step.

GDP-DDmanHep biosynthesis, sedoheptulose-7P => GDP-DDmanHep (module M01028, partly present)
(1) Sedoheptulose 7-phosphate <=> D-glycero-alpha-D-manno-Heptose 7-phosphate (R09769, EC 5.3.1.28). Catalysed by D-sedoheptulose 7-phosphate isomerase: gmhA.
(2) D-glycero-alpha-D-manno-Heptose 7-phosphate <=> D-glycero-alpha-D-manno-Heptose 1,7-bisphosphate. Reaction R09770. No gene is listed for this step.
(3) D-glycero-alpha-D-manno-Heptose 1,7-bisphosphate <=> D-glycero-alpha-D-manno-Heptose 1-phosphate. D-glycero-alpha-D-manno-Heptose 1,7-bisphosphate + H2O <=> D-glycero-alpha-D-manno-Heptose 1-phosphate + Orthophosphate (R09771, EC 3.1.3.83). Catalysed by D-glycero-D-manno-heptose 1,7-bisphosphate phosphatase: MFUM_1157.
(4) D-glycero-alpha-D-manno-Heptose 1-phosphate <=> GDP-D-glycero-alpha-D-manno-heptose. Reaction R09772. No gene is listed for this step.

GDP-Man biosynthesis, Fru-6P => GDP-Man (module M01000, partly present)
(1) D-Fructose 6-phosphate <=> D-Mannose 6-phosphate. D-Mannose 6-phosphate <=> D-Fructose 6-phosphate (R00772, EC 5.3.1.8). Catalysed by mannose-6-phosphate isomerase: MFUM_0621.
(2) D-Mannose 6-phosphate <=> D-Mannose 1-phosphate. Reaction R01818. No gene is listed for this step.
(3) D-Mannose 1-phosphate <=> GDP-mannose. GTP + D-Mannose 1-phosphate <=> Diphosphate + GDP-mannose (R00885, EC 2.7.7.13). Catalysed by mannose-1-phosphate guanylyltransferase: MFUM_0631.

Further reactions
* 2-Oxoglutarate + Acetyl-CoA <=> (R)-2-Hydroxybutane-1,2,4-tricarboxylate. Acetyl-CoA + H2O + 2-Oxoglutarate <=> (R)-2-Hydroxybutane-1,2,4-tricarboxylate + CoA (R00271, EC 2.3.3.14). Catalysed by homocitrate synthase NifV: nifV (MFUM_0528).
* 2-Oxoglutarate <=> L-Glutamate. L-Glutamate + NADP+ + H2O <=> 2-Oxoglutarate + Ammonia + NADPH + H+ (R00248, EC 1.4.1.3). Catalysed by glutamate dehydrogenase (NAD(P)+): gdhA (MFUM_0663).
* 5'-Methylthioadenosine <=> 5-Methylthio-D-ribose. 5'-Methylthioadenosine + H2O <=> Adenine + 5-Methylthio-D-ribose (R01401, EC 3.2.2.9). Catalysed by adenosylhomocysteine nucleosidase: MFUM_0666.
* 5'-Methylthioadenosine <=> S-Methyl-5-thio-D-ribose 1-phosphate. 5'-Methylthioadenosine + Orthophosphate <=> Adenine + S-Methyl-5-thio-D-ribose 1-phosphate (R01402, EC 2.4.2.28). Catalysed by purine-nucleoside/S-methyl-5'-thioadenosine phosphorylase / adenosine deaminase: MFUM_0374.
* Uroporphyrinogen III <=> Precorrin 2. 2 S-Adenosyl-L-methionine + Uroporphyrinogen III <=> 2 S-Adenosyl-L-homocysteine + Precorrin 2 (R03194, EC 2.1.1.107). Catalysed by uroporphyrinogen III methyltransferase / synthase: MFUM_2317.
* Sirohydrochlorin <=> Cobalt-sirohydrochlorin. Sirohydrochlorin + Cobalt ion <=> Cobalt-sirohydrochlorin + 2 H+ (R05807, EC 4.99.1.3). Catalysed by sirohydrochlorin cobaltochelatase: MFUM_2163.
* trans-Anhydromevalonate 5-phosphate <=> Isopentenyl phosphate. trans-Anhydromevalonate 5-phosphate <=> Isopentenyl phosphate + CO2 (R12895, EC 4.1.1.126). Catalysed by flavin prenyltransferase: ubiX (MFUM_0458).
* 5-Aminopentanoate <=> 5-Oxopentanoate. 5-Aminopentanoate + 2-Oxoglutarate <=> 5-Oxopentanoate + L-Glutamate (R02274, EC 2.6.1.48). Catalysed by 4-aminobutyrate aminotransferase / (S)-3-amino-2-methylpropionate transaminase / 5-aminovalerate transaminase: gabT.
* 5-Oxopentanoate <=> Glutarate. 5-Oxopentanoate + NAD+ + H2O <=> Glutarate + NADH + H+ (R02401, EC 1.2.1.20). Catalysed by succinate-semialdehyde dehydrogenase / glutarate-semialdehyde dehydrogenase: gabD.
* (S)-2-Hydroxyglutarate <=> 2-Oxoglutarate. (S)-2-Hydroxyglutarate + Quinone <=> 2-Oxoglutarate + Hydroquinone (R12217, EC 1.1.5.13). Catalysed by (S)-2-hydroxyglutarate dehydrogenase: lhgD (MFUM_0745).
* Demethylmenaquinol <=> Menaquinol. Demethylmenaquinol + S-Adenosyl-L-methionine <=> Menaquinol + S-Adenosyl-L-homocysteine (R09736, EC 2.1.1.163). Catalysed by demethylmenaquinone methyltransferase / 2-methoxy-6-polyprenyl-1,4-benzoquinol methylase: menG (MFUM_1342).
* 4-Hydroxybenzoate + all-trans-Polyprenyl diphosphate <=> 4-Hydroxy-3-polyprenylbenzoate. all-trans-Polyprenyl diphosphate + 4-Hydroxybenzoate <=> 4-Hydroxy-3-polyprenylbenzoate + Diphosphate (R05000, EC 2.5.1.39). Catalysed by 4-hydroxybenzoate polyprenyltransferase: MFUM_0459.
* 4-Hydroxy-3-polyprenylbenzoate <=> 2-Polyprenylphenol. 2-Polyprenylphenol + CO2 <=> 4-Hydroxy-3-polyprenylbenzoate (R04985, EC 4.1.1.98). Catalysed by 4-hydroxy-3-polyprenylbenzoate decarboxylase: MFUM_0565; flavin prenyltransferase: ubiX.
* 2-Methoxy-6-all-trans-polyprenyl-1,4-benzoquinol <=> 5-Methoxy-2-methyl-3-(all-trans-polyprenyl)benzene-1,4-diol. S-Adenosyl-L-methionine + 2-Methoxy-6-all-trans-polyprenyl-1,4-benzoquinol <=> S-Adenosyl-L-homocysteine + 5-Methoxy-2-methyl-3-(all-trans-polyprenyl)benzene-1,4-diol (R09737, EC 2.1.1.201). Catalysed by demethylmenaquinone methyltransferase / 2-methoxy-6-polyprenyl-1,4-benzoquinol methylase: menG.
* trans-Cinnamate <=> cis-3-(3-Carboxyethenyl)-3,5-cyclohexadiene-1,2-diol. trans-Cinnamate + Oxygen + NADH + H+ <=> cis-3-(3-Carboxyethenyl)-3,5-cyclohexadiene-1,2-diol + NAD+ (R06783, EC 1.14.12.19). Catalysed by 3-phenylpropionate/trans-cinnamate dioxygenase ferredoxin reductase component: MFUM_1523.
* Fe-coproporphyrin III <=> Heme. Fe-coproporphyrin III + 2 Hydrogen peroxide <=> Heme + 2 CO2 + 4 H2O (R11522, EC 1.3.98.5). Catalysed by hydrogen peroxide-dependent heme synthase: ywfI (MFUM_1107).
* L-Leucine <=> 4-Methyl-2-oxopentanoate. L-Leucine + 2-Oxoglutarate <=> 4-Methyl-2-oxopentanoate + L-Glutamate (R01090, EC 2.6.1.42). Catalysed by branched-chain amino acid aminotransferase: ilvE.
* GDP-mannose <=> GDP-L-galactose (R00889, EC 5.1.3.18). Catalysed by GDP-D-mannose 3', 5'-epimerase: MFUM_2356.
* Anthraniloyl-CoA <=> 2-Methylquinolin-4-ol. Anthraniloyl-CoA + 2 Malonyl-CoA <=> 2-Methylquinolin-4-ol + 3 CO2 + 3 CoA (R12049, EC 2.3.1.-). Catalysed by acyl carrier protein: acpP (MFUM_0693).
* Indoleglycerol phosphate <=> Indole. Indoleglycerol phosphate <=> Indole + D-Glyceraldehyde 3-phosphate (R02340, EC 4.2.1.20). Catalysed by tryptophan synthase alpha chain: trpA; tryptophan synthase beta chain: trpB.
* Acetate <=> Acetyl phosphate. ATP + Acetate <=> ADP + Acetyl phosphate (R00315, EC 2.7.2.1). Catalysed by acetate kinase: ackA (MFUM_2152).
* Acetate <=> Acetyl-CoA. ATP + Acetate + CoA <=> AMP + Diphosphate + Acetyl-CoA (R00235, EC 6.2.1.1). Catalysed by acetyl-CoA synthetase: acsA (MFUM_2288).
* 5,10-Methylenetetrahydrofolate <=> 5-Methyltetrahydrofolate. 5-Methyltetrahydrofolate + NAD+ <=> 5,10-Methylenetetrahydrofolate + NADH + H+ (R07168, EC 1.5.1.54). Catalysed by methionine synthase / methylenetetrahydrofolate reductase (NADH): yitJ.
* 3-Amino-2-oxopropyl phosphate <=> Pyridoxine phosphate. 3-Amino-2-oxopropyl phosphate + 1-Deoxy-D-xylulose 5-phosphate <=> Pyridoxine phosphate + Orthophosphate + 2 H2O (R05838, EC 2.6.99.2). Catalysed by pyridoxine 5-phosphate synthase: pdxJ (MFUM_1838).
* Pyridoxine phosphate <=> Pyridoxal phosphate. Pyridoxine phosphate + Oxygen <=> Hydrogen peroxide + Pyridoxal phosphate (R00278, EC 1.4.3.5). Catalysed by pyridoxamine 5'-phosphate oxidase: pdxH (MFUM_1360).
* Adenosine <=> Inosine. Adenosine + H2O <=> Inosine + Ammonia (R01560, EC 3.5.4.4). Catalysed by adenosine deaminase: MFUM_0442; purine-nucleoside/S-methyl-5'-thioadenosine phosphorylase / adenosine deaminase: MFUM_0374.
* Inosine <=> Hypoxanthine. Inosine + Orthophosphate <=> Hypoxanthine + alpha-D-Ribose 1-phosphate (R01863, EC 2.4.2.1). Catalysed by purine-nucleoside/S-methyl-5'-thioadenosine phosphorylase / adenosine deaminase: MFUM_0374.
* S-Adenosyl-L-homocysteine <=> S-Ribosyl-L-homocysteine. S-Adenosyl-L-homocysteine + H2O <=> S-Ribosyl-L-homocysteine + Adenine (R00194, EC 3.2.2.9). Catalysed by adenosylhomocysteine nucleosidase: MFUM_0666.
* 7,8-Dihydroneopterin 3'-triphosphate <=> 6-Pyruvoyltetrahydropterin. 7,8-Dihydroneopterin 3'-triphosphate <=> 6-Pyruvoyltetrahydropterin + Triphosphate (R04286, EC 4.2.3.12). Catalysed by 6-pyruvoyltetrahydropterin/6-carboxytetrahydropterin synthase: queD.
* Ammonia <=> L-Glutamine. ATP + L-Glutamate + Ammonia <=> ADP + Orthophosphate + L-Glutamine (R00253, EC 6.3.1.2). Catalysed by glutamine synthetase: glnA (MFUM_1420).
* (2R)-3-Sulfolactate <=> 3-Sulfopyruvate. (2R)-3-Sulfolactate + NAD+ <=> 3-Sulfopyruvate + NADH + H+ (R07136, EC 1.1.1.37). Catalysed by malate dehydrogenase: mdh.
* L-Tyrosine <=> 3-(4-Hydroxyphenyl)pyruvate. L-Tyrosine + 2-Oxoglutarate <=> 3-(4-Hydroxyphenyl)pyruvate + L-Glutamate (R00734, EC 2.6.1.1, 2.6.1.9). Catalysed by aspartate aminotransferase: aspC; histidinol-phosphate aminotransferase: hisC.
* 8-Amino-7-(carboxyamino)nonanoate <=> Dethiobiotin. 8-Amino-7-(carboxyamino)nonanoate + ATP <=> Dethiobiotin + ADP + Orthophosphate (R12934, EC 6.3.3.3). Catalysed by dethiobiotin synthetase: bioD.
* D-Glucose 1-phosphate <=> CDP-glucose. CTP + D-Glucose 1-phosphate <=> Diphosphate + CDP-glucose (R00956, EC 2.7.7.33). Catalysed by glucose-1-phosphate cytidylyltransferase: rfbF (MFUM_0740).
* 1D-myo-Inositol 3-phosphate <=> myo-Inositol. 1D-myo-Inositol 3-phosphate + H2O <=> myo-Inositol + Orthophosphate (R01187, EC 3.1.3.25). Catalysed by myo-inositol-1(or 4)-monophosphatase: suhB (MFUM_0118).
* L-Arginine <=> Agmatine. L-Arginine <=> Agmatine + CO2 (R00566, EC 4.1.1.19). Catalysed by arginine decarboxylase: speA (MFUM_0264).
* 1-Acyl-sn-glycerol 3-phosphate <=> Phosphatidate. Phosphatidate + CoA <=> 1-Acyl-sn-glycerol 3-phosphate + Acyl-CoA (R02241, EC 2.3.1.51). Catalysed by 1-acyl-sn-glycerol-3-phosphate acyltransferase: MFUM_1252, MFUM_1920.
* 3-Phospho-D-glycerate <=> 3-Phosphonooxypyruvate. 3-Phospho-D-glycerate + NAD+ <=> 3-Phosphonooxypyruvate + NADH + H+ (R01513, EC 1.1.1.95). Catalysed by D-3-phosphoglycerate dehydrogenase / 2-oxoglutarate reductase: serA (MFUM_1487).
* Prephenate <=> Phenylpyruvate. Prephenate <=> Phenylpyruvate + H2O + CO2 (R01373, EC 4.2.1.51). Catalysed by chorismate mutase / prephenate dehydratase: MFUM_1159.
* Phenylpyruvate <=> L-Phenylalanine. L-Phenylalanine + 2-Oxoglutarate <=> Phenylpyruvate + L-Glutamate (R00694, EC 2.6.1.1, 2.6.1.9). Catalysed by aspartate aminotransferase: aspC; histidinol-phosphate aminotransferase: hisC.
* Prephenate <=> 3-(4-Hydroxyphenyl)pyruvate. Prephenate + NAD+ <=> 3-(4-Hydroxyphenyl)pyruvate + CO2 + NADH + H+ (R01728, EC 1.3.1.12). Catalysed by cyclohexadieny/prephenate dehydrogenase: MFUM_2244.
* alpha-D-Glucose 6-phosphate <=> D-Glucose 1-phosphate. D-Glucose 1-phosphate <=> alpha-D-Glucose 6-phosphate (R00959, EC 5.4.2.2). Catalysed by phosphoglucomutase: manB.
* L-Arogenate <=> L-Phenylalanine. L-Arogenate <=> L-Phenylalanine + H2O + CO2 (R00691, EC 4.2.1.51). Catalysed by chorismate mutase / prephenate dehydratase: MFUM_1159.
* D-Arginine <=> 5-Guanidino-2-oxopentanoate. D-Arginine + Acceptor + H2O <=> 5-Guanidino-2-oxopentanoate + Ammonia + Reduced acceptor (R11018, EC 1.4.99.6). Catalysed by D-arginine dehydrogenase: dauA (MFUM_0628).
* Ubiquinone + NADH + H+ => Ubiquinol + NAD+. Ubiquinone + NADH + H+ + 4 H+ <=> Ubiquinol + NAD+ + 4 H+ (R11945, EC 7.1.1.2). Catalysed by NADH-quinone oxidoreductase subunit A: nuoA (MFUM_0127); NADH-quinone oxidoreductase subunit B: nuoB (MFUM_2241); NADH-quinone oxidoreductase subunit C: nuoC (MFUM_2240); NADH-quinone oxidoreductase subunit D: nuoD (MFUM_2239); NADH-quinone oxidoreductase subunit E: MFUM_2238; NADH-quinone oxidoreductase subunit F: nuoF (MFUM_2237); NADH-quinone oxidoreductase subunit G: nuoG (MFUM_2236); NADH-quinone oxidoreductase subunit H: nuoH (MFUM_2235); NADH-quinone oxidoreductase subunit I: nuoI (MFUM_2344); NADH-quinone oxidoreductase subunit J: MFUM_2343; NADH-quinone oxidoreductase subunit K: nuoK (MFUM_2342); NADH-quinone oxidoreductase subunit L: nuoL (MFUM_2341); NADH-quinone oxidoreductase subunit M: MFUM_2339; NADH-quinone oxidoreductase subunit N: nuoN (MFUM_2337).
* D-Ribose 5-phosphate <=> 5-Phospho-alpha-D-ribose 1-diphosphate. ATP + D-Ribose 5-phosphate <=> AMP + 5-Phospho-alpha-D-ribose 1-diphosphate (R01049, EC 2.7.6.1). Catalysed by ribose-phosphate pyrophosphokinase: prs (MFUM_0936).
* 2-Oxoadipate <=> Glutaryl-CoA. 2-Oxoadipate + CoA + NAD+ <=> Glutaryl-CoA + CO2 + NADH + H+ (R01933, EC 1.2.1.-). Catalysed by dihydrolipoyl dehydrogenase: lpd; 2-oxoglutarate dehydrogenase E2 component (dihydrolipoamide succinyltransferase): sucB.
* 6-Deoxy-6-sulfo-D-fructose <=> 6-Deoxy-6-sulfo-D-fructose 1-phosphate. ATP + 6-Deoxy-6-sulfo-D-fructose <=> ADP + 6-Deoxy-6-sulfo-D-fructose 1-phosphate (R10970, EC 2.7.1.184). Catalysed by sulfofructose kinase: rbsK (MFUM_0304).
* Malonyl-[acyl-carrier protein] + Hexadecanoyl-[acp] <=> 3-Oxostearoyl-[acp]. Hexadecanoyl-[acp] + Malonyl-[acyl-carrier protein] <=> 3-Oxostearoyl-[acp] + Acyl-carrier protein + CO2 (R07762, EC 2.3.1.179). Catalysed by 3-oxoacyl-[acyl-carrier-protein] synthase II: fabF.
* 3-Oxostearoyl-[acp] <=> (3R)-3-Hydroxyoctadecanoyl-[acyl-carrier protein]. 3-Oxostearoyl-[acp] + NADPH + H+ <=> (3R)-3-Hydroxyoctadecanoyl-[acyl-carrier protein] + NADP+ (R07763, EC 1.1.1.100). Catalysed by 3-oxoacyl-[acyl-carrier protein] reductase: fabG.
* (2E)-Octadecenoyl-[acp] <=> Octadecanoyl-[acyl-carrier protein]. (2E)-Octadecenoyl-[acp] + NADH + H+ <=> Octadecanoyl-[acyl-carrier protein] + NAD+ (R07765, EC 1.3.1.9). Catalysed by enoyl-[acyl-carrier protein] reductase I: fabI.
* Retinol <=> Retinal. Retinol + NAD+ <=> Retinal + NADH + H+ (R02124, EC 1.1.1.1). Catalysed by alcohol dehydrogenase, propanol-preferring: adhA (MFUM_0724), adhT (MFUM_2176).
* CoA <=> Acyl-carrier protein. CoA + Apo-[acyl-carrier protein] <=> Adenosine 3',5'-bisphosphate + Acyl-carrier protein (R01625, EC 2.7.8.7). Catalysed by holo-[acyl-carrier protein] synthase: acpS (MFUM_1839).
* Pantetheine 4'-phosphate <=> Dephospho-CoA. Dephospho-CoA + H2O <=> Pantetheine 4'-phosphate + AMP (R03036, EC 3.6.1.9). Catalysed by nucleoside triphosphate diphosphatase: mazG (MFUM_1917).
* 3-Oxopropanoate <=> beta-Alanine. beta-Alanine + 2-Oxoglutarate <=> 3-Oxopropanoate + L-Glutamate (R00908, EC 2.6.1.19). Catalysed by 4-aminobutyrate aminotransferase / (S)-3-amino-2-methylpropionate transaminase / 5-aminovalerate transaminase: gabT.
* 2,5-Dichloro-4-oxohex-2-enedioate <=> 2,5-Dichloro-carboxymethylenebut-2-en-4-olide. 2,5-Dichloro-carboxymethylenebut-2-en-4-olide + H2O <=> 2,5-Dichloro-4-oxohex-2-enedioate (R06835, EC 3.1.1.45). Catalysed by carboxymethylenebutenolidase: MFUM_0664.
* L-Glutamate <=> L-Glutamine. L-Glutamine + H2O <=> L-Glutamate + Ammonia (R00256, EC 3.5.1.2, 6.3.5.5). Catalysed by carbamoyl-phosphate synthase large subunit: carB; carbamoyl-phosphate synthase small subunit: carA; phosphoribosylformylglycinamidine synthase subunit PurQ / glutaminase: purQ.
* L-Glutamate <=> (S)-1-Pyrroline-5-carboxylate. (S)-1-Pyrroline-5-carboxylate + NAD+ + 2 H2O <=> L-Glutamate + NADH + H+ (R00707, EC 1.2.1.88). Catalysed by RHH-type transcriptional regulator, proline utilization regulon repressor / proline dehydrogenase / delta 1-pyrroline-5-carboxylate dehydrogenase: MFUM_1815.
* 2-Oxoglutarate <=> L-Glutamate. L-Glutamate + NAD+ + H2O <=> 2-Oxoglutarate + Ammonia + NADH + H+ (R00243, EC 1.4.1.3). Catalysed by glutamate dehydrogenase (NAD(P)+): gdhA.
* (4R)-4-Hydroxy-2-oxoglutarate <=> L-erythro-4-Hydroxyglutamate. L-erythro-4-Hydroxyglutamate + 2-Oxoglutarate <=> (4R)-4-Hydroxy-2-oxoglutarate + L-Glutamate (R05052, EC 2.6.1.1). Catalysed by aspartate aminotransferase: aspC.
* L-erythro-4-Hydroxyglutamate <=> L-1-Pyrroline-3-hydroxy-5-carboxylate. L-1-Pyrroline-3-hydroxy-5-carboxylate + NAD+ + 2 H2O <=> L-erythro-4-Hydroxyglutamate + NADH + H+ (R04444, EC 1.2.1.88). Catalysed by RHH-type transcriptional regulator, proline utilization regulon repressor / proline dehydrogenase / delta 1-pyrroline-5-carboxylate dehydrogenase: MFUM_1815.
* L-erythro-4-Hydroxyglutamate <=> L-1-Pyrroline-3-hydroxy-5-carboxylate. L-1-Pyrroline-3-hydroxy-5-carboxylate + NADP+ + 2 H2O <=> L-erythro-4-Hydroxyglutamate + NADPH + H+ (R04445, EC 1.2.1.88). Catalysed by RHH-type transcriptional regulator, proline utilization regulon repressor / proline dehydrogenase / delta 1-pyrroline-5-carboxylate dehydrogenase: MFUM_1815.
* L-erythro-4-Hydroxyglutamate <=> L-4-Hydroxyglutamate semialdehyde. L-erythro-4-Hydroxyglutamate + NADH + H+ <=> L-4-Hydroxyglutamate semialdehyde + NAD+ + H2O (R05051, EC 1.2.1.88). Catalysed by RHH-type transcriptional regulator, proline utilization regulon repressor / proline dehydrogenase / delta 1-pyrroline-5-carboxylate dehydrogenase: MFUM_1815.
* Glyoxylate <=> Glycolate. Glycolate + Acceptor <=> Glyoxylate + Reduced acceptor (R00476, EC 1.1.99.14). Catalysed by glycolate dehydrogenase FAD-linked subunit: glcD; glycolate dehydrogenase FAD-binding subunit: glcE; glycolate dehydrogenase iron-sulfur subunit: glcF, MFUM_1612.
* L-Serine + Glyoxylate <=> Glycine + Hydroxypyruvate. L-Serine + Pyruvate <=> Hydroxypyruvate + L-Alanine (R00585, EC 2.6.1.51). Catalysed by alanine-glyoxylate transaminase / serine-glyoxylate transaminase / serine-pyruvate transaminase: pucG.
* Glycine <=> L-2-Amino-3-oxobutanoic acid. Acetyl-CoA + Glycine <=> CoA + L-2-Amino-3-oxobutanoic acid (R00371, EC 2.3.1.29). Catalysed by glycine C-acetyltransferase: MFUM_1746.
* Acetate <=> Acetyl adenylate. ATP + Acetate <=> Diphosphate + Acetyl adenylate (R00316, EC 6.2.1.1). Catalysed by acetyl-CoA synthetase: acsA.
* Acetyl adenylate <=> Acetyl-CoA. Acetyl adenylate + CoA <=> AMP + Acetyl-CoA (R00236, EC 6.2.1.1). Catalysed by acetyl-CoA synthetase: acsA.
* alpha-D-Ribose 1,2-cyclic phosphate 5-phosphate <=> D-Ribose 1,5-bisphosphate. alpha-D-Ribose 1,2-cyclic phosphate 5-phosphate + H2O <=> D-Ribose 1,5-bisphosphate (R10205, EC 3.1.4.55). Catalysed by phosphoribosyl 1,2-cyclic phosphate phosphodiesterase: MFUM_2376.
* Acetyl phosphate <=> Acetate. Acetyl phosphate + H2O <=> Acetate + Orthophosphate (R00317, EC 3.6.1.7). Catalysed by acylphosphatase: acyP (MFUM_2040).
* L-Cysteate <=> 3-Sulfopyruvate. L-Cysteate + 2-Oxoglutarate <=> 3-Sulfopyruvate + L-Glutamate (R02433, EC 2.6.1.1). Catalysed by aspartate aminotransferase: aspC.
* D-Alanine <=> D-Alanyl-D-alanine. ATP + 2 D-Alanine <=> ADP + Orthophosphate + D-Alanyl-D-alanine (R01150, EC 6.3.2.4). Catalysed by D-alanine-D-alanine ligase: ddl (MFUM_1690).
* Pyruvate <=> Mercaptopyruvate. Mercaptopyruvate + Thioredoxin <=> Hydrogen sulfide + Pyruvate + Thioredoxin disulfide (R03105, EC 2.8.1.2). Catalysed by thiosulfate/3-mercaptopyruvate sulfurtransferase: ttuD (MFUM_0551), ttuD (MFUM_1345).
* 3-Sulfinylpyruvate <=> 3-Sulfino-L-alanine. 3-Sulfino-L-alanine + 2-Oxoglutarate <=> 3-Sulfinylpyruvate + L-Glutamate (R02619, EC 2.6.1.1). Catalysed by aspartate aminotransferase: aspC.
* L-Cysteine + [Enzyme]-cysteine <=> [Enzyme]-S-sulfanylcysteine. [Enzyme]-cysteine + L-Cysteine <=> [Enzyme]-S-sulfanylcysteine + L-Alanine (R07460, EC 2.8.1.7). Catalysed by cysteine desulfurase: iscS (MFUM_0548), nifS (MFUM_1165), MFUM_1425, iscS (MFUM_2507).
* 3-Sulfino-L-alanine <=> Hypotaurine. 3-Sulfino-L-alanine <=> Hypotaurine + CO2 (R02466, EC 4.1.1.15). Catalysed by glutamate decarboxylase: gadA.
* Taurine <=> L-Cysteate. L-Cysteate <=> Taurine + CO2 (R01682, EC 4.1.1.15). Catalysed by glutamate decarboxylase: gadA.
* Mercaptopyruvate <=> L-Cysteine. L-Cysteine + 2-Oxoglutarate <=> Mercaptopyruvate + Glutamate (R00896, EC 2.6.1.1). Catalysed by aspartate aminotransferase: aspC.
* Phosphoenolpyruvate <=> Pyruvate. Nucleoside triphosphate + Pyruvate <=> NDP + Phosphoenolpyruvate (R02320, EC 2.7.1.40). Catalysed by pyruvate kinase: MFUM_0089, MFUM_2422.
* Oxaloacetate <=> L-Aspartate. L-Aspartate + H2O + Oxygen <=> Oxaloacetate + Ammonia + Hydrogen peroxide (R00357, EC 1.4.3.16). Catalysed by L-aspartate oxidase: nadB.
* 2-Oxoglutarate <=> Succinyl-CoA. 2-Oxoglutarate + CoA + NAD+ <=> Succinyl-CoA + CO2 + NADH + H+ (R08549, EC 1.2.1.105). Catalysed by 2-oxoglutarate dehydrogenase E1 component: sucA; dihydrolipoyl dehydrogenase: lpd; 2-oxoglutarate dehydrogenase E2 component (dihydrolipoamide succinyltransferase): sucB.
* D-Glutamate <=> D-Glutamine. D-Glutamine + H2O <=> D-Glutamate + Ammonia (R01579, EC 3.5.1.2). Catalysed by phosphoribosylformylglycinamidine synthase subunit PurQ / glutaminase: purQ.
* (S)-3-Hydroxyisobutyrate <=> (S)-Methylmalonate semialdehyde. (S)-3-Hydroxyisobutyrate + NAD+ <=> (S)-Methylmalonate semialdehyde + NADH + H+ (R05066, EC 1.1.1.31). Catalysed by 3-hydroxyisobutyrate dehydrogenase: mmsB (MFUM_1191), MFUM_1834.
* (S)-Methylmalonate semialdehyde <=> L-3-Aminoisobutanoate. L-3-Aminoisobutanoate + 2-Oxoglutarate <=> (S)-Methylmalonate semialdehyde + L-Glutamate (R04188, EC 2.6.1.22). Catalysed by 4-aminobutyrate aminotransferase / (S)-3-amino-2-methylpropionate transaminase / 5-aminovalerate transaminase: gabT.
* Phenylpyruvate <=> 2-Hydroxy-3-phenylpropenoate (R01378, EC 5.3.2.1). Catalysed by phenylpyruvate tautomerase: MFUM_0129.
* Phenylacetic acid <=> Phenylacetaldehyde. Phenylacetaldehyde + NAD+ + H2O <=> Phenylacetic acid + NADH + H+ (R02536, EC 1.2.1.39). Catalysed by phenylacetaldehyde dehydrogenase: dhaS (MFUM_0597), dhaS (MFUM_2408).
* 3-(4-Hydroxyphenyl)pyruvate <=> 2-Hydroxy-3-(4-hydroxyphenyl)propenoate (R03342, EC 5.3.2.1). Catalysed by phenylpyruvate tautomerase: MFUM_0129.
* 4-Hydroxyphenylacetaldehyde <=> 4-Hydroxyphenylacetate. 4-Hydroxyphenylacetaldehyde + NAD+ + H2O <=> 4-Hydroxyphenylacetate + NADH + H+ (R02695, EC 1.2.1.39). Catalysed by phenylacetaldehyde dehydrogenase: dhaS.
* Mandelonitrile <=> Prunasin. Prunasin + H2O <=> Mandelonitrile + D-Glucose (R02558, EC 3.2.1.21). Catalysed by beta-glucosidase: bglX (MFUM_2285).
* Prunasin <=> Amygdalin. Prunasin + D-Glucose <=> Amygdalin + H2O (R02985, EC 3.2.1.21). Catalysed by beta-glucosidase: bglX.
* Quercetin <=> Isoquercitrin. Isoquercitrin + H2O <=> Quercetin + beta-D-Glucose (R13065, EC 3.2.1.21). Catalysed by beta-glucosidase: bglX.
* Itaconate <=> Itaconyl-CoA. ATP + Itaconate + CoA <=> ADP + Orthophosphate + Itaconyl-CoA (R02404, EC 6.2.1.5). Catalysed by succinyl-CoA synthetase alpha subunit: sucD; succinyl-CoA synthetase beta subunit: sucC.
* D-Fructose 1,6-bisphosphate <=> 6-Deoxy-5-ketofructose 1-phosphate. Methylglyoxal + D-Fructose 1,6-bisphosphate <=> D-Glyceraldehyde 3-phosphate + 6-Deoxy-5-ketofructose 1-phosphate (R10049, EC 2.2.1.11). Catalysed by fructose-bisphosphate aldolase / 6-deoxy-5-ketofructose 1-phosphate synthase: MFUM_0234.
* D-Fructose 6-phosphate <=> D-Fructose 1,6-bisphosphate. Diphosphate + D-Fructose 6-phosphate <=> Orthophosphate + D-Fructose 1,6-bisphosphate (R00764, EC 2.7.1.90). Catalysed by ATP-dependent phosphofructokinase / diphosphate-dependent phosphofructokinase: pfkA.
* GTP <=> GMP. GTP + H2O <=> GMP + Diphosphate (R00426, EC 3.6.1.9). Catalysed by nucleoside triphosphate diphosphatase: mazG.
* Guanosine 3'-diphosphate 5'-triphosphate <=> Guanosine 3',5'-bis(diphosphate). Guanosine 3'-diphosphate 5'-triphosphate + H2O <=> Guanosine 3',5'-bis(diphosphate) + Orthophosphate (R03409, EC 3.6.1.11, 3.6.1.40). Catalysed by exopolyphosphatase / guanosine-5'-triphosphate,3'-diphosphate pyrophosphatase: MFUM_0148, ppx (MFUM_2186).
* GDP <=> GTP. GTP + Pyruvate <=> GDP + Phosphoenolpyruvate (R00430, EC 2.7.1.40). Catalysed by pyruvate kinase: MFUM_0089, MFUM_2422.
* Guanine <=> GMP. GMP + Diphosphate <=> Guanine + 5-Phospho-alpha-D-ribose 1-diphosphate (R01229, EC 2.4.2.8). Catalysed by hypoxanthine phosphoribosyltransferase: hpt (MFUM_0849).
* Xanthine <=> Xanthosine 5'-phosphate. Xanthosine 5'-phosphate + Diphosphate <=> Xanthine + 5-Phospho-alpha-D-ribose 1-diphosphate (R02142, EC 2.4.2.8). Catalysed by hypoxanthine phosphoribosyltransferase: hpt.
* dGTP <=> dGMP. dGTP + H2O <=> dGMP + Diphosphate (R01855, EC 3.6.1.-). Catalysed by XTP/dITP diphosphohydrolase: MFUM_1322.
* GTP <=> dGTP. GTP + Formate <=> dGTP + CO2 + H2O (R11633, EC 1.1.98.6). Catalysed by ribonucleoside-triphosphate reductase (formate): MFUM_0908.
* Folinic acid <=> 5,10-Methenyltetrahydrofolate. ATP + Folinic acid + H+ <=> ADP + Orthophosphate + 5,10-Methenyltetrahydrofolate (R02301, EC 6.3.3.2). Catalysed by 5-formyltetrahydrofolate cyclo-ligase: MFUM_1818.
* Tetrahydrofolate <=> 10-Formyltetrahydrofolate. L-Methionyl-tRNA + 10-Formyltetrahydrofolate <=> Tetrahydrofolate + N-Formylmethionyl-tRNA (R03940, EC 2.1.2.9). Catalysed by methionyl-tRNA formyltransferase: fmt (MFUM_2294).
* Tetrahydrofolate <=> 5,10-Methenyltetrahydrofolate. 5'-Phosphoribosylglycinamide + 5,10-Methenyltetrahydrofolate + H2O <=> 5'-Phosphoribosyl-N-formylglycinamide + Tetrahydrofolate (R04326, EC 2.1.2.2). Catalysed by phosphoribosylglycinamide formyltransferase 1: purN.
* Methanethiol <=> Hydrogen sulfide. Methanethiol + Oxygen + H2O <=> Hydrogen sulfide + Formaldehyde + Hydrogen peroxide (R01851, EC 1.8.3.4). Catalysed by methanethiol oxidase: MFUM_0802.
* Thiosulfate <=> Sulfite. Thiosulfate + Cyanide ion <=> Sulfite + Thiocyanate (R01931, EC 2.8.1.1). Catalysed by thiosulfate/3-mercaptopyruvate sulfurtransferase: ttuD.
* Sulfite <=> Sulfate. Sulfite + H2O + 2 Ferricytochrome c <=> Sulfate + 2 Ferrocytochrome c + 2 H+ (R00528, EC 1.8.2.1). Catalysed by sulfite dehydrogenase (cytochrome) subunit A: MFUM_0943.
* Adenylyl sulfate <=> P1,P4-Bis(5'-adenosyl)tetraphosphate. Adenylyl sulfate + ATP <=> Sulfate + P1,P4-Bis(5'-adenosyl)tetraphosphate (R01618, EC 2.7.7.53). Catalysed by ATP adenylyltransferase: MFUM_1046.
* Adenosine <=> Adenine. Adenosine + Orthophosphate <=> Adenine + alpha-D-Ribose 1-phosphate (R01561, EC 2.4.2.1). Catalysed by purine-nucleoside/S-methyl-5'-thioadenosine phosphorylase / adenosine deaminase: MFUM_0374.
* AMP <=> Adenine. AMP + Diphosphate <=> Adenine + 5-Phospho-alpha-D-ribose 1-diphosphate (R00190, EC 2.4.2.7). Catalysed by adenine phosphoribosyltransferase: apt (MFUM_2222).
* P1,P4-Bis(5'-adenosyl)tetraphosphate <=> ADP. ADP + ATP <=> Orthophosphate + P1,P4-Bis(5'-adenosyl)tetraphosphate (R00126, EC 2.7.7.53). Catalysed by ATP adenylyltransferase: MFUM_1046.
* ATP <=> AMP. ATP + H2O <=> AMP + Diphosphate (R00087, EC 3.6.1.9). Catalysed by nucleoside triphosphate diphosphatase: mazG.
* dATP <=> dADP. dATP + Pyruvate <=> dADP + Phosphoenolpyruvate (R01138, EC 2.7.1.40). Catalysed by pyruvate kinase: MFUM_0089, MFUM_2422.
* dADP <=> dAMP. ATP + dAMP <=> ADP + dADP (R01547, EC 2.7.4.3). Catalysed by adenylate kinase: adk.
* Deoxyadenosine <=> Deoxyinosine. Deoxyadenosine + H2O <=> Deoxyinosine + Ammonia (R02556, EC 3.5.4.4). Catalysed by adenosine deaminase: MFUM_0442.
* ATP <=> dATP. ATP + Formate <=> dATP + CO2 + H2O (R11634, EC 1.1.98.6). Catalysed by ribonucleoside-triphosphate reductase (formate): MFUM_0908.
* 1-(5'-Phosphoribosyl)-5-amino-4-imidazolecarboxamide <=> 5-Amino-4-imidazolecarboxyamide. 1-(5'-Phosphoribosyl)-5-amino-4-imidazolecarboxamide + Diphosphate <=> 5-Amino-4-imidazolecarboxyamide + 5-Phospho-alpha-D-ribose 1-diphosphate (R04378, EC 2.4.2.7). Catalysed by adenine phosphoribosyltransferase: apt.
* IMP <=> Hypoxanthine. IMP + Diphosphate <=> Hypoxanthine + 5-Phospho-alpha-D-ribose 1-diphosphate (R01132, EC 2.4.2.8). Catalysed by hypoxanthine phosphoribosyltransferase: hpt.
* Dimethylallyl diphosphate <=> tRNA containing 6-isopentenyladenosine. Dimethylallyl diphosphate + tRNA adenine <=> Diphosphate + tRNA containing 6-isopentenyladenosine (R01122, EC 2.5.1.75). Catalysed by tRNA dimethylallyltransferase: miaA (MFUM_2229).
* D-Fructose 1-phosphate <=> Glycerone phosphate. D-Fructose 1-phosphate <=> Glycerone phosphate + D-Glyceraldehyde (R02568, EC 4.1.2.13). Catalysed by fructose-bisphosphate aldolase, class II: fba; fructose-bisphosphate aldolase / 6-deoxy-5-ketofructose 1-phosphate synthase: MFUM_0234.
* D-Fructose 1-phosphate <=> 6-Deoxy-5-ketofructose 1-phosphate. Methylglyoxal + D-Fructose 1-phosphate <=> D-Glyceraldehyde + 6-Deoxy-5-ketofructose 1-phosphate (R10050, EC 2.2.1.11). Catalysed by fructose-bisphosphate aldolase / 6-deoxy-5-ketofructose 1-phosphate synthase: MFUM_0234.
* D-Fructose <=> D-Fructose 1-phosphate. Protein N(pi)-phospho-L-histidine + D-Fructose <=> Protein histidine + D-Fructose 1-phosphate (R03232, EC 2.7.1.202). Catalysed by fructose PTS system EIIA component: ptsN (MFUM_0308).
* beta-D-Glucose <=> beta-D-Glucose 6-phosphate. ATP + beta-D-Glucose <=> ADP + beta-D-Glucose 6-phosphate (R01600, EC 2.7.1.2). Catalysed by glucokinase: glk.
* beta-D-Glucose <=> beta-D-Glucose 6-phosphate. Polyphosphate + beta-D-Glucose <=> Polyphosphate + beta-D-Glucose 6-phosphate (R02187, EC 2.7.1.63). Catalysed by polyphosphate glucokinase: MFUM_1268.
* CTP <=> CMP. CTP + H2O <=> CMP + Diphosphate (R00515, EC 3.6.1.9). Catalysed by nucleoside triphosphate diphosphatase: mazG.
* Uracil <=> Cytosine. Cytosine + H2O <=> Uracil + Ammonia (R00974, EC 3.5.4.1). Catalysed by cytosine/creatinine deaminase: FCA (MFUM_1479).
* dCTP <=> dUTP. dCTP + H2O <=> dUTP + Ammonia (R02325, EC 3.5.4.13). Catalysed by dCTP deaminase: dcd (MFUM_0092).
